One subsystem of AGORA2 Helicobacter pylori Hp H 11, a genome-scale metabolic model of Helicobacter pylori Hp H 11, version 2.01: 21 reactions and 21 genes.
Reactions are grouped by the subsystem they have in other AGORA2 strains.

- Acetate + ATP + CoA => Acetyl-CoA + AMP + Diphosphate in the cytoplasm. Acetyl Coenzyme A Synthetase (EC 6.2.1.1), encoded by WP_001175391.1 or AYS41_RS05995.
- S-Acetyldihydrolipoamide + CoA <=> Acetyl-CoA + dihydrolipoamide in the cytoplasm. pyruvate dehydrogenase (dihydrolipoamide) reversible (EC 2.3.1.12), no gene assigned.
- dihydrolipoamide + NAD+ => H+ + lipoamide + NADH in the cytoplasm. pyruvate dehydrogenase (dihydrolipoamide dehydrogenase) (EC 1.8.1.4), no gene assigned.
- H+ + lipoamide + Pyruvate => S-Acetyldihydrolipoamide + CO2 in the cytoplasm. pyruvate dehydrogenase (lipoamide) (EC 1.2.4.1), no gene assigned.
- Ethanol + NAD+ <=> Acetaldehyde + H+ + NADH in the cytoplasm. alcohol dehydrogenase (ethanol) (EC 1.1.1.1, 1.1.1.71), encoded by AYS41_RS02810 or AYS41_RS00690 or AYS41_RS02810 or AYS41_RS00690.
- D-Glycerate 2-phosphate <=> H2O + Phosphoenolpyruvate in the cytoplasm. Enolase (EC 4.2.1.11), encoded by 992064.3.396_3.peg.
- D-Fructose 1,6-bisphosphate <=> Dihydroxyacetone phosphate + Glyceraldehyde 3-phosphate in the cytoplasm. Fructose-Bisphosphate Aldolase (EC 4.1.2.13), encoded by 992064.3.417_5.peg.
- Dihydroxyacetone phosphate <=> Glyceraldehyde 3-phosphate in the cytoplasm. Triose-Phosphate Isomerase (EC 5.3.1.1), encoded by 992064.3.436_45.peg.
- Glyceraldehyde 3-phosphate + NAD+ + phosphate <=> 3-Phospho-D-glyceroyl phosphate + H+ + NADH in the cytoplasm. Glyceraldehyde-3-Phosphate Dehydrogenase (EC 1.2.1.12, 1.2.1.59), encoded by 992064.3.1133_11.peg or 992064.3.1593_11.peg.
- 3-Phospho-D-glyceroyl phosphate <=> 2,3-bisphosphonato-D-glycerate(5-) + H+ in the cytoplasm. Diphosphoglyceromutase (EC 5.4.2.4), encoded by AYS41_RS07305.
- 3-Phospho-D-glycerate + ATP <=> 3-Phospho-D-glyceroyl phosphate + ADP in the cytoplasm. Phosphoglycerate Kinase (EC 2.7.2.3), encoded by 992064.3.1592_30.peg.
- D-Fructose 1,6-bisphosphate + H2O => D-Fructose 6-phosphate + phosphate in the cytoplasm. Fructose-Bisphosphatase (EC 3.1.3.11), encoded by 992064.3.158_8.peg.
- beta-D-glucose 6-phosphate <=> D-Fructose 6-phosphate in the cytoplasm. beta-D-Glucose 6-phosphate ketol-isomerase (EC 5.3.1.9), encoded by WP_000957656.1 or AYS41_RS06710.
- D-Glucose 6-phosphate <=> D-Fructose 6-phosphate in the cytoplasm. Glucose-6-Phosphate Isomerase (EC 5.3.1.9), encoded by 992064.3.1399_27.peg.
- ATP + D-glucose => ADP + D-Glucose 6-phosphate + H+ in the cytoplasm. Hexokinase (D-Glucose:ATP) (EC 2.7.1.1, 2.7.1.2), encoded by WP_001126887.1 or AYS41_RS02815.
- D-Glucose 6-phosphate <=> beta-D-glucose 6-phosphate in the cytoplasm. alpha-D-Glucose 6-phosphate ketol-isomerase (EC 5.3.1.9), encoded by WP_000957656.1 or AYS41_RS06710.
- D-Glucose 1-phosphate <=> D-Glucose 6-phosphate in the cytoplasm. Phosphoglucomutase (EC 5.4.2.2, 5.4.2.5, 5.4.2.8), encoded by AYS41_RS07305.
- ATP + beta D-glucose => ADP + beta-D-glucose 6-phosphate + H+ in the cytoplasm. ATPD-glucose 6-phosphotransferase (EC 2.7.1.1), encoded by AYS41_RS02815 or WP_001126887.1.
- ATP + D-Tagatose 6-phosphate => ADP + H+ + D-Tagatose 1,6-biphosphate in the cytoplasm. Phosphofructokinase (EC 2.7.1.11), encoded by WP_025445643.1.
- D-Glycerate 2-phosphate <=> 3-Phospho-D-glycerate in the cytoplasm. Phosphoglycerate Mutase (EC 5.4.2.1, 5.4.2.11, 5.4.2.12), encoded by 992064.3.1191_34.peg.
- ATP + H2O + Pyruvate => AMP + 2 H+ + Phosphoenolpyruvate + phosphate in the cytoplasm. phosphoenolpyruvate synthase (EC 2.7.9.2), encoded by WP_001269155.1 or AYS41_RS01700.

Subsystem: Glycolysis/gluconeogenesis